A KEGG organism pathway
Organism: Echinicola vietnamensis (Prokaryotes > Bacteria > Bacteroidota > Echinicola)
Genes are placed on KEGG's reference pathway by orthology. The organism may not use every step.

Reaction sequence 1:
Step 1: alpha-D-Glucose => alpha-D-Glucose 6-phosphate. ATP + alpha-D-Glucose <=> ADP + alpha-D-Glucose 6-phosphate (R01786, EC 2.7.1.2). Catalysed by glucokinase: Echvi_3311, Echvi_3420, Echvi_3894. Alternatively: Polyphosphate + alpha-D-Glucose <=> Polyphosphate + alpha-D-Glucose 6-phosphate (R02189, EC 2.7.1.63). Catalysed by polyphosphate glucokinase: Echvi_1909.
Step 2: alpha-D-Glucose 6-phosphate <=> D-Fructose 6-phosphate (R13199, EC 5.3.1.9). Catalysed by glucose-6-phosphate isomerase: Echvi_4036.
Step 3: D-Fructose 6-phosphate => D-Fructose 1,6-bisphosphate. ATP + D-Fructose 6-phosphate <=> ADP + D-Fructose 1,6-bisphosphate (R00756, EC 2.7.1.11). Catalysed by 6-phosphofructokinase 1: Echvi_2325, Echvi_2380, Echvi_3160.
Step 4: D-Fructose 1,6-bisphosphate <=> Glycerone phosphate + D-Glyceraldehyde 3-phosphate (R01068, EC 4.1.2.13). Catalysed by fructose-bisphosphate aldolase, class II: Echvi_2849; fructose-bisphosphate aldolase, class I: Echvi_3158.
Step 5: Glycerone phosphate <=> D-Glyceraldehyde 3-phosphate. D-Glyceraldehyde 3-phosphate <=> Glycerone phosphate (R01015, EC 5.3.1.1). Catalysed by triosephosphate isomerase (TIM): Echvi_1196.
Step 6: D-Glyceraldehyde 3-phosphate <=> 3-Phospho-D-glyceroyl phosphate. D-Glyceraldehyde 3-phosphate + Orthophosphate + NAD+ <=> 3-Phospho-D-glyceroyl phosphate + NADH + H+ (R01061, EC 1.2.1.12, 1.2.1.59). Catalysed by glyceraldehyde 3-phosphate dehydrogenase (phosphorylating): Echvi_2946, Echvi_3029; glyceraldehyde-3-phosphate dehydrogenase (NAD(P)+) (phosphorylating): Echvi_3157. Alternatively: D-Glyceraldehyde 3-phosphate + Orthophosphate + NADP+ <=> 3-Phospho-D-glyceroyl phosphate + NADPH + H+ (R01063, EC 1.2.1.59). Catalysed by glyceraldehyde-3-phosphate dehydrogenase (NAD(P)+) (phosphorylating): Echvi_3157.
Step 7: 3-Phospho-D-glyceroyl phosphate <=> 3-Phospho-D-glycerate. ATP + 3-Phospho-D-glycerate <=> ADP + 3-Phospho-D-glyceroyl phosphate (R01512, EC 2.7.2.3). Catalysed by phosphoglycerate kinase: Echvi_0337.
Step 8: 3-Phospho-D-glycerate <=> 2-Phospho-D-glycerate. 2-Phospho-D-glycerate <=> 3-Phospho-D-glycerate (R01518, EC 5.4.2.12). Catalysed by 2,3-bisphosphoglycerate-independent phosphoglycerate mutase: Echvi_0844.
Step 9: 2-Phospho-D-glycerate <=> Phosphoenolpyruvate. 2-Phospho-D-glycerate <=> Phosphoenolpyruvate + H2O (R00658, EC 4.2.1.11). Catalysed by enolase 1/2/3: Echvi_0225.
Step 10: Phosphoenolpyruvate => Pyruvate. ATP + Pyruvate <=> ADP + Phosphoenolpyruvate (R00200, EC 2.7.1.40). Catalysed by pyruvate kinase: Echvi_2317.

Reaction sequence 2:
Step 1: beta-D-Glucose 6-phosphate => D-Glucono-1,5-lactone 6-phosphate. beta-D-Glucose 6-phosphate + NADP+ <=> D-Glucono-1,5-lactone 6-phosphate + NADPH + H+ (R02736, EC 1.1.1.363, 1.1.1.49). Catalysed by glucose-6-phosphate 1-dehydrogenase: Echvi_2862. Alternatively: beta-D-Glucose 6-phosphate + NAD+ <=> D-Glucono-1,5-lactone 6-phosphate + NADH + H+ (R10907, EC 1.1.1.363). Catalysed by glucose-6-phosphate 1-dehydrogenase: Echvi_2862.
Step 2: D-Glucono-1,5-lactone 6-phosphate => 6-Phospho-D-gluconate. D-Glucono-1,5-lactone 6-phosphate + H2O <=> 6-Phospho-D-gluconate (R02035, EC 3.1.1.31). Catalysed by 6-phosphogluconolactonase: Echvi_2863; 6-phosphogluconolactonase: Echvi_3728.
Step 3: 6-Phospho-D-gluconate => D-Ribulose 5-phosphate. 6-Phospho-D-gluconate + NADP+ <=> D-Ribulose 5-phosphate + CO2 + NADPH + H+ (R01528, EC 1.1.1.44). Catalysed by 6-phosphogluconate dehydrogenase: Echvi_0478, Echvi_2861, Echvi_4222. Alternatively: 6-Phospho-D-gluconate + NAD+ <=> D-Ribulose 5-phosphate + CO2 + NADH + H+ (R10221, EC 1.1.1.343). Catalysed by 6-phosphogluconate dehydrogenase: Echvi_0478, Echvi_2861, Echvi_4222.
Step 4: D-Ribulose 5-phosphate <=> D-Xylulose 5-phosphate (R01529, EC 5.1.3.1). Catalysed by ribulose-phosphate 3-epimerase: Echvi_3575.
Step 5: From the product of step 3: D-Ribulose 5-phosphate <=> D-Ribose 5-phosphate. D-Ribose 5-phosphate <=> D-Ribulose 5-phosphate (R01056, EC 5.3.1.6). Catalysed by ribose 5-phosphate isomerase B: Echvi_1186, Echvi_2860.
Step 6: D-Ribose 5-phosphate + D-Xylulose 5-phosphate <=> Sedoheptulose 7-phosphate + D-Glyceraldehyde 3-phosphate. Sedoheptulose 7-phosphate + D-Glyceraldehyde 3-phosphate <=> D-Ribose 5-phosphate + D-Xylulose 5-phosphate (R01641, EC 2.2.1.1). Catalysed by transketolase: Echvi_1285, Echvi_1286, Echvi_2926, Echvi_2927.
Step 7: Sedoheptulose 7-phosphate + D-Glyceraldehyde 3-phosphate <=> D-Erythrose 4-phosphate + D-Fructose 6-phosphate (R08575, EC 2.2.1.2). Catalysed by transaldolase: Echvi_2500.
Step 8: D-Erythrose 4-phosphate + D-Xylulose 5-phosphate <=> D-Fructose 6-phosphate + D-Glyceraldehyde 3-phosphate. D-Fructose 6-phosphate + D-Glyceraldehyde 3-phosphate <=> D-Erythrose 4-phosphate + D-Xylulose 5-phosphate (R01067, EC 2.2.1.1). Catalysed by transketolase: Echvi_1285, Echvi_1286, Echvi_2926, Echvi_2927.
Step 9: D-Fructose 6-phosphate <=> alpha-D-Glucose 6-phosphate. Reaction R13199 (Echvi_4036), as in step 2 of reaction sequence 1.
Step 10: alpha-D-Glucose 6-phosphate <=> beta-D-Glucose 6-phosphate (R02739, EC 5.3.1.9). Catalysed by glucose-6-phosphate isomerase: Echvi_4036.

Reaction sequence 3:
Step 1: Acetyl-CoA + Oxaloacetate <=> Citrate. Citrate + CoA <=> Acetyl-CoA + H2O + Oxaloacetate (R00351, EC 2.3.3.1). Catalysed by citrate synthase: Echvi_3057.
Step 2: Citrate => Isocitrate. Citrate <=> cis-Aconitate + H2O (R01325, EC 4.2.1.3). Catalysed by aconitate hydratase A / 2-methylisocitrate dehydratase: Echvi_2531, Echvi_4039. Then: Isocitrate <=> cis-Aconitate + H2O (R01900, EC 4.2.1.3). Catalysed by aconitate hydratase A / 2-methylisocitrate dehydratase: Echvi_2531, Echvi_4039. Alternatively: Citrate <=> Isocitrate (R01324, EC 4.2.1.3). Catalysed by aconitate hydratase A / 2-methylisocitrate dehydratase: Echvi_2531, Echvi_4039.
Step 3: Isocitrate => 2-Oxoglutarate. Isocitrate + NADP+ <=> Oxalosuccinate + NADPH + H+ (R01899, EC 1.1.1.42). Catalysed by isocitrate dehydrogenase: Echvi_1839, Echvi_4068. Then: Oxalosuccinate <=> 2-Oxoglutarate + CO2 (R00268, EC 1.1.1.42). Catalysed by isocitrate dehydrogenase: Echvi_1839, Echvi_4068. Alternatively: Isocitrate + NADP+ <=> 2-Oxoglutarate + CO2 + NADPH + H+ (R00267, EC 1.1.1.42). Catalysed by isocitrate dehydrogenase: Echvi_1839, Echvi_4068.
Step 4: 2-Oxoglutarate + Enzyme N6-(lipoyl)lysine => [Dihydrolipoyllysine-residue succinyltransferase] S-succinyldihydrolipoyllysine. 2-Oxoglutarate + Thiamin diphosphate <=> 3-Carboxy-1-hydroxypropyl-ThPP + CO2 (R00621, EC 1.2.4.2). Catalysed by 2-oxoglutarate dehydrogenase E1 component: Echvi_0773. Then: 3-Carboxy-1-hydroxypropyl-ThPP + Enzyme N6-(lipoyl)lysine <=> [Dihydrolipoyllysine-residue succinyltransferase] S-succinyldihydrolipoyllysine + Thiamin diphosphate (R03316, EC 1.2.4.2). Catalysed by 2-oxoglutarate dehydrogenase E1 component: Echvi_0773. Alternatively: 2-Oxoglutarate + Enzyme N6-(lipoyl)lysine <=> [Dihydrolipoyllysine-residue succinyltransferase] S-succinyldihydrolipoyllysine + CO2 (R01700, EC 1.2.4.2). Catalysed by 2-oxoglutarate dehydrogenase E1 component: Echvi_0773.
Step 5: [Dihydrolipoyllysine-residue succinyltransferase] S-succinyldihydrolipoyllysine => Succinyl-CoA + Enzyme N6-(dihydrolipoyl)lysine. Succinyl-CoA + Enzyme N6-(dihydrolipoyl)lysine <=> CoA + [Dihydrolipoyllysine-residue succinyltransferase] S-succinyldihydrolipoyllysine (R02570, EC 2.3.1.61). Catalysed by 2-oxoglutarate dehydrogenase E2 component (dihydrolipoamide succinyltransferase): Echvi_0772, Echvi_2446.
Step 6: Enzyme N6-(dihydrolipoyl)lysine => Enzyme N6-(lipoyl)lysine. Enzyme N6-(dihydrolipoyl)lysine + NAD+ <=> Enzyme N6-(lipoyl)lysine + NADH + H+ (R07618, EC 1.8.1.4). Catalysed by dihydrolipoyl dehydrogenase: Echvi_0770, Echvi_4609.
Step 7: Succinyl-CoA <=> Succinate. ATP + Succinate + CoA <=> ADP + Orthophosphate + Succinyl-CoA (R00405, EC 6.2.1.5). Catalysed by succinyl-CoA synthetase alpha subunit: Echvi_0015; succinyl-CoA synthetase beta subunit: Echvi_2908.
Step 8: Succinate <=> Fumarate. Quinone + Succinate <=> Hydroquinone + Fumarate (R02164, EC 1.3.5.1). Catalysed by succinate dehydrogenase flavoprotein subunit: Echvi_2795; succinate dehydrogenase iron-sulfur subunit: Echvi_2796; succinate dehydrogenase cytochrome b subunit: Echvi_2794.
Step 9: Fumarate <=> (S)-Malate. (S)-Malate <=> Fumarate + H2O (R01082, EC 4.2.1.2). Catalysed by fumarate hydratase, class II: Echvi_1329.
Step 10: (S)-Malate <=> Oxaloacetate. (S)-Malate + NAD+ <=> Oxaloacetate + NADH + H+ (R00342, EC 1.1.1.37). Catalysed by malate dehydrogenase: Echvi_2076.

Reaction sequence 4:
Step 1: D-Ribulose 5-phosphate + Formaldehyde <=> D-arabino-Hex-3-ulose 6-phosphate (R05338, EC 4.1.2.43). Catalysed by 3-hexulose-6-phosphate synthase: Echvi_3532.
Step 2: D-arabino-Hex-3-ulose 6-phosphate <=> D-Fructose 6-phosphate (R05339, EC 5.3.1.27). Catalysed by 6-phospho-3-hexuloisomerase: Echvi_3533.
Step 3: D-Fructose 6-phosphate => D-Fructose 1,6-bisphosphate. Reaction R00756 (Echvi_2325, Echvi_2380, Echvi_3160), as in step 3 of reaction sequence 1.
Step 4: D-Fructose 1,6-bisphosphate <=> D-Glyceraldehyde 3-phosphate. Reaction R01068 (Echvi_2849, Echvi_3158), as in step 4 of reaction sequence 1.

Reaction sequence 5:
Step 1: Glycine + Lipoylprotein <=> [Protein]-S8-aminomethyldihydrolipoyllysine + CO2 (R03425, EC 1.4.4.2). Catalysed by glycine cleavage system P protein (glycine dehydrogenase): Echvi_0744.
Step 2: [Protein]-S8-aminomethyldihydrolipoyllysine + Tetrahydrofolate <=> Dihydrolipoylprotein + 5,10-Methylenetetrahydrofolate + Ammonia (R04125, EC 2.1.2.10). Catalysed by glycine cleavage system T protein (aminomethyltransferase): Echvi_0091.
Step 3: Dihydrolipoylprotein => Lipoylprotein. Dihydrolipoylprotein + NAD+ <=> Lipoylprotein + NADH + H+ (R03815, EC 1.8.1.4). Catalysed by dihydrolipoyl dehydrogenase: Echvi_0770, Echvi_4609.
Step 4: From the substrate of step 2: Glycine + Tetrahydrofolate => Ammonia + 5,10-Methylenetetrahydrofolate. Glycine + Tetrahydrofolate + NAD+ <=> 5,10-Methylenetetrahydrofolate + Ammonia + CO2 + NADH + H+ (R01221, EC 1.4.1.27). Catalysed by glycine cleavage system P protein (glycine dehydrogenase): Echvi_0744; dihydrolipoyl dehydrogenase: Echvi_0770, Echvi_4609; glycine cleavage system T protein (aminomethyltransferase): Echvi_0091; glycine cleavage system H protein: Echvi_4084.

Reaction sequence 6 (genes listed for only part of it):
Step 1: CO2 + D-Ribulose 1,5-bisphosphate => 3-Phospho-D-glycerate. Reaction R00024. No gene is listed for this step.
Step 2: 3-Phospho-D-glycerate <=> 3-Phospho-D-glyceroyl phosphate. Reaction R01512 (Echvi_0337), as in step 7 of reaction sequence 1.
Step 3: 3-Phospho-D-glyceroyl phosphate <=> D-Glyceraldehyde 3-phosphate. Reaction R01061 (Echvi_2946, Echvi_3029, Echvi_3157), as in step 6 of reaction sequence 1. Alternatively: Reaction R01063 (Echvi_3157), as in step 6 of reaction sequence 1.
Step 4: D-Glyceraldehyde 3-phosphate <=> Glycerone phosphate. Reaction R01015 (Echvi_1196), as in step 5 of reaction sequence 1.
Step 5: D-Glyceraldehyde 3-phosphate + Glycerone phosphate <=> D-Fructose 1,6-bisphosphate. Reaction R01068 (Echvi_2849, Echvi_3158), as in step 4 of reaction sequence 1.
Step 6: D-Fructose 1,6-bisphosphate => D-Fructose 6-phosphate. D-Fructose 1,6-bisphosphate + H2O <=> D-Fructose 6-phosphate + Orthophosphate (R00762, EC 3.1.3.11). Catalysed by fructose-1,6-bisphosphatase I: Echvi_1826.
Step 7: D-Fructose 6-phosphate + D-Glyceraldehyde 3-phosphate <=> D-Erythrose 4-phosphate + D-Xylulose 5-phosphate. Reaction R01067 (Echvi_1285, Echvi_1286, Echvi_2926, Echvi_2927), as in step 8 of reaction sequence 2.
Step 8: D-Erythrose 4-phosphate + Glycerone phosphate => Sedoheptulose 1,7-bisphosphate. Sedoheptulose 1,7-bisphosphate <=> Glycerone phosphate + D-Erythrose 4-phosphate (R01829, EC 4.1.2.13). Catalysed by fructose-bisphosphate aldolase, class II: Echvi_2849; fructose-bisphosphate aldolase, class I: Echvi_3158.
Step 9: From the product of step 7: D-Erythrose 4-phosphate + D-Fructose 6-phosphate <=> Sedoheptulose 7-phosphate + D-Glyceraldehyde 3-phosphate. Reaction R08575 (Echvi_2500), as in step 7 of reaction sequence 2.
Step 10: From the product of step 8: Sedoheptulose 1,7-bisphosphate => Sedoheptulose 7-phosphate. Reaction R01845. No gene is listed for this step.
Step 11: Sedoheptulose 7-phosphate + D-Glyceraldehyde 3-phosphate <=> D-Ribose 5-phosphate + D-Xylulose 5-phosphate. Reaction R01641 (Echvi_1285, Echvi_1286, Echvi_2926, Echvi_2927), as in step 6 of reaction sequence 2.
Step 12: D-Ribose 5-phosphate <=> D-Ribulose 5-phosphate. Reaction R01056 (Echvi_1186, Echvi_2860), as in step 5 of reaction sequence 2.
Step 13: From the product of step 11: D-Xylulose 5-phosphate <=> D-Ribulose 5-phosphate. Reaction R01529 (Echvi_3575), as in step 4 of reaction sequence 2.
Step 14: D-Ribulose 5-phosphate => D-Ribulose 1,5-bisphosphate. Reaction R01523. No gene is listed for this step.

Reaction sequence 7 (genes listed for only part of it):
Step 1: D-Gluconic acid => 2-Dehydro-3-deoxy-D-gluconate. Reaction R01538. No gene is listed for this step.
Step 2: 2-Dehydro-3-deoxy-D-gluconate => 2-Dehydro-3-deoxy-6-phospho-D-gluconate. ATP + 2-Dehydro-3-deoxy-D-gluconate <=> ADP + 2-Dehydro-3-deoxy-6-phospho-D-gluconate (R01541, EC 2.7.1.45). Catalysed by 2-dehydro-3-deoxygluconokinase: Echvi_3631.
Step 3: 2-Dehydro-3-deoxy-6-phospho-D-gluconate <=> D-Glyceraldehyde 3-phosphate + Pyruvate (R05605, EC 4.1.2.14). Catalysed by 2-dehydro-3-deoxyphosphogluconate aldolase / (4S)-4-hydroxy-2-oxoglutarate aldolase: Echvi_3630, Echvi_3770.
Step 4: D-Glyceraldehyde 3-phosphate <=> 3-Phospho-D-glyceroyl phosphate. Reaction R01061 (Echvi_2946, Echvi_3029, Echvi_3157), as in step 6 of reaction sequence 1. Alternatively: Reaction R01063 (Echvi_3157), as in step 6 of reaction sequence 1.
Step 5: 3-Phospho-D-glyceroyl phosphate <=> 3-Phospho-D-glycerate. Reaction R01512 (Echvi_0337), as in step 7 of reaction sequence 1.

Reaction sequence 8:
Step 1: Propanoyl-CoA => (S)-Methylmalonyl-CoA. ATP + Propanoyl-CoA + HCO3- <=> ADP + Orthophosphate + (S)-Methylmalonyl-CoA (R01859, EC 6.4.1.3). Catalysed by propionyl-CoA carboxylase beta subunit: Echvi_0160.
Step 2: (S)-Methylmalonyl-CoA => (R)-Methylmalonyl-CoA. (R)-Methylmalonyl-CoA <=> (S)-Methylmalonyl-CoA (R02765, EC 5.1.99.1). Catalysed by methylmalonyl-CoA/ethylmalonyl-CoA epimerase: Echvi_0089.
Step 3: (R)-Methylmalonyl-CoA <=> Succinyl-CoA (R00833, EC 5.4.99.2). Catalysed by methylmalonyl-CoA mutase: Echvi_4683, Echvi_4684.

Reaction sequence 9 (genes listed for only part of it):
Step 1: 3-Phospho-D-glycerate => 3-Phosphonooxypyruvate. 3-Phospho-D-glycerate + NAD+ <=> 3-Phosphonooxypyruvate + NADH + H+ (R01513, EC 1.1.1.95). Catalysed by D-3-phosphoglycerate dehydrogenase / 2-oxoglutarate reductase: Echvi_0181, Echvi_2777.
Step 2: 3-Phosphonooxypyruvate => O-Phospho-L-serine. O-Phospho-L-serine + 2-Oxoglutarate <=> 3-Phosphonooxypyruvate + L-Glutamate (R04173, EC 2.6.1.52). Catalysed by phosphoserine aminotransferase: Echvi_1811.
Step 3: O-Phospho-L-serine => L-Serine. Reaction R00582. No gene is listed for this step.

Reaction sequence 10 (genes listed for only part of it):
Step 1: Phosphoenolpyruvate => Oxaloacetate. Orthophosphate + Oxaloacetate <=> H2O + Phosphoenolpyruvate + CO2 (R00345, EC 4.1.1.31). Catalysed by phosphoenolpyruvate carboxylase: Echvi_3727.
Step 2: Oxaloacetate <=> L-Aspartate. Reaction R00355. No gene is listed for this step.
Step 3: L-Aspartate <=> Oxaloacetate. Reaction R00355. No gene is listed for this step.
Step 4: Oxaloacetate => Phosphoenolpyruvate. ATP + Oxaloacetate <=> ADP + Phosphoenolpyruvate + CO2 (R00341, EC 4.1.1.49). Catalysed by phosphoenolpyruvate carboxykinase (ATP): Echvi_2957.

Further reactions:
* Acetyl-CoA => Malonyl-CoA. ATP + Acetyl-CoA + HCO3- <=> ADP + Orthophosphate + Malonyl-CoA (R00742, EC 6.4.1.2). Catalysed by acetyl-CoA carboxylase, biotin carboxylase subunit: Echvi_0191; acetyl-CoA carboxylase carboxyl transferase subunit alpha: Echvi_3359; acetyl-CoA carboxylase carboxyl transferase subunit beta: Echvi_0763; acetyl-CoA carboxylase biotin carboxyl carrier protein: Echvi_0190.
* Crotonoyl-CoA <=> (S)-3-Hydroxybutanoyl-CoA. (S)-3-Hydroxybutanoyl-CoA <=> Crotonoyl-CoA + H2O (R03026, EC 4.2.1.150). Catalysed by short-chain-enoyl-CoA hydratase: Echvi_4069.
* (S)-3-Hydroxybutanoyl-CoA <=> Acetoacetyl-CoA. (S)-3-Hydroxybutanoyl-CoA + NAD+ <=> Acetoacetyl-CoA + NADH + H+ (R01975, EC 1.1.1.35). Catalysed by 3-hydroxyacyl-CoA dehydrogenase: Echvi_1069.
* Acetoacetyl-CoA <=> Acetyl-CoA. 2 Acetyl-CoA <=> CoA + Acetoacetyl-CoA (R00238, EC 2.3.1.9). Catalysed by acetyl-CoA C-acetyltransferase: Echvi_3705.
* (2S)-Ethylmalonyl-CoA <=> (2R)-Ethylmalonyl-CoA (R09979, EC 5.1.99.1). Catalysed by methylmalonyl-CoA/ethylmalonyl-CoA epimerase: Echvi_0089.
* Glycine => L-Serine. 5,10-Methylenetetrahydrofolate + Glycine + H2O <=> Tetrahydrofolate + L-Serine (R00945, EC 2.1.2.1). Catalysed by glycine hydroxymethyltransferase: Echvi_1188.
* Coenzyme M 7-mercaptoheptanoylthreonine-phosphate heterodisulfide => Coenzyme B + Coenzyme M. Coenzyme M 7-mercaptoheptanoylthreonine-phosphate heterodisulfide + Dihydromethanophenazine <=> Coenzyme B + Coenzyme M + Methanophenazine (R04540, EC 1.8.98.1). Catalysed by heterodisulfide reductase subunit D: Echvi_0731.
* Acetate => Acetyl-CoA. ATP + Acetate + CoA <=> AMP + Diphosphate + Acetyl-CoA (R00235, EC 6.2.1.1). Catalysed by acetyl-CoA synthetase: Echvi_1268.
* 10-Formyltetrahydrofolate => 5,10-Methenyltetrahydrofolate. 5,10-Methenyltetrahydrofolate + H2O <=> 10-Formyltetrahydrofolate + H+ (R01655, EC 3.5.4.9). Catalysed by methylenetetrahydrofolate dehydrogenase (NADP+) / methenyltetrahydrofolate cyclohydrolase: Echvi_4643.
* 5,10-Methenyltetrahydrofolate => 5,10-Methylenetetrahydrofolate. 5,10-Methylenetetrahydrofolate + NADP+ <=> 5,10-Methenyltetrahydrofolate + NADPH (R01220, EC 1.5.1.5). Catalysed by methylenetetrahydrofolate dehydrogenase (NADP+) / methenyltetrahydrofolate cyclohydrolase: Echvi_4643.
* 5,10-Methylenetetrahydrofolate => 5-Methyltetrahydrofolate. 5-Methyltetrahydrofolate + NAD+ <=> 5,10-Methylenetetrahydrofolate + NADH + H+ (R07168, EC 1.5.1.54). Catalysed by methylenetetrahydrofolate reductase (NADH): Echvi_3637.
* (S)-Malate <=> Pyruvate + CO2. (S)-Malate + NADP+ <=> Pyruvate + CO2 + NADPH + H+ (R00216, EC 1.1.1.40). Catalysed by malate dehydrogenase (oxaloacetate-decarboxylating)(NADP+): Echvi_4081.
* L-Serine => O-Acetyl-L-serine. L-Serine + Acetyl-CoA <=> O-Acetyl-L-serine + CoA (R00586, EC 2.3.1.30). Catalysed by serine O-acetyltransferase: Echvi_0221, Echvi_2044, Echvi_2964.
* D-Ribose 5-phosphate <=> 5-Phospho-alpha-D-ribose 1-diphosphate. ATP + D-Ribose 5-phosphate <=> AMP + 5-Phospho-alpha-D-ribose 1-diphosphate (R01049, EC 2.7.6.1). Catalysed by ribose-phosphate pyrophosphokinase: Echvi_3167, Echvi_4597.
* 2-Oxoglutarate <=> L-Glutamate. L-Glutamate + NADP+ + H2O <=> 2-Oxoglutarate + Ammonia + NADPH + H+ (R00248, EC 1.4.1.3). Catalysed by glutamate dehydrogenase (NAD(P)+): Echvi_1535.
* (Z)-But-2-ene-1,2,3-tricarboxylate <=> (2S,3R)-3-Hydroxybutane-1,2,3-tricarboxylate. (2S,3R)-3-Hydroxybutane-1,2,3-tricarboxylate <=> (Z)-But-2-ene-1,2,3-tricarboxylate + H2O (R04425, EC 4.2.1.99). Catalysed by aconitate hydratase A / 2-methylisocitrate dehydratase: Echvi_2531, Echvi_4039.
* Pyruvate => Acetyl-CoA. Pyruvate + CoA + NAD+ <=> Acetyl-CoA + CO2 + NADH + H+ (R00209, EC 1.2.1.104). Catalysed by pyruvate dehydrogenase E1 component subunit alpha: Echvi_1221; pyruvate dehydrogenase E1 component subunit beta: Echvi_3823; dihydrolipoyl dehydrogenase: Echvi_0770, Echvi_4609; pyruvate dehydrogenase E2 component (dihydrolipoyllysine-residue acetyltransferase): Echvi_3886.
* (S)-3-Hydroxybutanoyl-CoA <=> Acetoacetyl-CoA. (S)-3-Hydroxybutanoyl-CoA + NADP+ <=> Acetoacetyl-CoA + NADPH + H+ (R01976, EC 1.1.1.157). Catalysed by 3-hydroxybutyryl-CoA dehydrogenase: Echvi_3304.
* 2-Oxoglutarate => Succinyl-CoA. 2-Oxoglutarate + CoA + NAD+ <=> Succinyl-CoA + CO2 + NADH + H+ (R08549, EC 1.2.1.105). Catalysed by 2-oxoglutarate dehydrogenase E1 component: Echvi_0773; dihydrolipoyl dehydrogenase: Echvi_0770, Echvi_4609; 2-oxoglutarate dehydrogenase E2 component (dihydrolipoamide succinyltransferase): Echvi_0772, Echvi_2446.
* alpha-D-Glucose 6-phosphate <=> beta-D-Fructose 6-phosphate (R02740, EC 5.3.1.9). Catalysed by glucose-6-phosphate isomerase: Echvi_4036.
* L-Serine => Ammonia + Pyruvate. L-Serine <=> Pyruvate + Ammonia (R00220, EC 4.3.1.17, 4.3.1.19). Catalysed by L-serine dehydratase: Echvi_0600, Echvi_2833; threonine dehydratase: Echvi_3354.
* D-Glucono-1,5-lactone => D-Gluconic acid. D-Glucono-1,5-lactone + H2O <=> D-Gluconic acid (R01519, EC 3.1.1.17). Catalysed by gluconolactonase: Echvi_0323, Echvi_3767.

Name of this pathway: Carbon metabolism - Echinicola vietnamensis
KEGG pathway evi01200
Class: Pathway map

Modules complete in this genome:
* Formaldehyde assimilation, ribulose monophosphate pathway (M00345)
* Citrate cycle, first carbon oxidation, oxaloacetate => 2-oxoglutarate (M00010)
* Citrate cycle, second carbon oxidation, 2-oxoglutarate => oxaloacetate (M00011)
* Glycolysis, core module involving three-carbon compounds (M00002)
* Pentose phosphate pathway (Pentose phosphate cycle) (M00004)
* PRPP biosynthesis, ribose-5P => PRPP (M00005)
* Pentose phosphate pathway, oxidative phase, glucose-6P => ribulose-5P (M00006)
* Glycolysis (Embden-Meyerhof pathway), glucose => pyruvate (M00001)
* Pentose phosphate pathway, non-oxidative phase, fructose-6P => ribose-5P (M00007)
* Citrate cycle (TCA cycle, Krebs cycle) (M00009)
* Glycine cleavage system (M00621)
* CAM (Crassulacean acid metabolism), dark (M00168)
* Pyruvate oxidation, pyruvate => acetyl-CoA (M00307)
